Phosphatidylinositol phosphate metabolism in Homo sapiens
Subsystem of blankName (saracardoso/Metabolic_Models), a genome-scale metabolic model of Homo sapiens. It holds 8 reactions and 9 genes.

1. Phosphatidylinositol-3,4-Bisphosphate 4-Phosphatase, EC 3.1.3.66
   H2O + phosphatidylinositol-4,5-bisphosphate -> 1-phosphatidyl-1D-myo-inositol-5-phosphate + Pi  (nucleus)
   Evidence: PMID 11756679, 7556092, 7567999, 9295334, 9356448 Closed in the default model.

2. Phosphatidylinositol-3,4,5-Trisphosphate 3-Phosphatase, EC 3.1.3.67
   1-phosphatidyl-1D-myo-inositol-5-phosphate + H2O -> PI pool + Pi  (nucleus)
   Evidence: PMID 7556092, 9367831 Closed in the default model.

3. Phospholipase D, EC 3.1.4.4
   H2O + PI pool -> H+ + inositol + phosphatidate-LD-PI pool  (cytosol)
   Genes: PLD2
   Evidence: PMID 3135804 Closed in the default model.

4. Phospholipase D, EC 3.1.4.4
   H2O + PI pool -> H+ + inositol + phosphatidate-LD-PI pool  (endoplasmic reticulum)
   Genes: PLD1
   Evidence: PMID 3135804

5. Phosphatidylinositol-3,4-Bisphosphate 4-Phosphatase, EC 3.1.3.66
   H2O + phosphatidylinositol-4,5-bisphosphate <-> Pi + 1-phosphatidyl-1D-myo-inositol-5-phosphate  (mitochondria)
   Genes: OXSM
   Evidence: PMID 11756679, 7556092, 7567999, 9295334, 9356448

6. 1-Phosphatidylinositol 4-Kinase, EC 2.7.1.67
   ATP + 1-phosphatidyl-1D-myo-inositol-5-phosphate -> ADP + H+ + phosphatidylinositol-4,5-bisphosphate  (mitochondria)
   Genes: PI4KB or PI4KA
   Evidence: PMID 10358929, 11493657, 7961848, 9211928

7. 1-Phosphatidylinositol-4-Phosphate 5-Kinase, EC 2.7.1.68
   ATP + phosphatidylinositol-3,5-bisphosphate -> ADP + H+ + phosphatidylinositol-3,4,5-trisphosphate  (endoplasmic reticulum)
   Genes: PIP4K2A or PIP4K2C or PIP4K2B
   Evidence: PMID 10231032, 10358929, 11493657, 9211928

8. Phosphatidylinositol-3,4,5-Trisphosphate 3-Phosphatase, EC 3.1.3.67
   H2O + phosphatidylinositol-3,4,5-trisphosphate <-> phosphatidylinositol-3,5-bisphosphate + Pi  (endoplasmic reticulum)
   Genes: TPTE2
   Evidence: PMID 7556092